One subsystem of AGORA 1.03 Streptococcus oralis Uo5, a genome-scale metabolic model of Streptococcus oralis Uo5: 3 reactions and 2 genes.

- 6,7-dihydrobiopterin + H+ + NADH => NAD+ + 5,6,7,8-tetrahydrobiopterin in the cytosol. 6, 7-Dihydropteridine Reductase (EC 1.5.1.34), encoded by g.3717.peg.544.
- GTP + H2O => 7,8-dihydroneopterin 3-triphosphate(4-) + Formate + H+ in the cytosol. GTP Cyclohydrolase I (EC 3.5.4.16), encoded by 927666.3.peg.187.
- 6,7-dihydrobiopterin + H+ + NADPH => NADP+ + 5,6,7,8-tetrahydrobiopterin in the cytosol. NADPH:6, 7-Dihydropteridine Oxidoreductase Ec:1.5.1.34, encoded by g.3717.peg.544.

Genes: g.3717.peg.544, 927666.3.peg.187

Subsystem: Tetrahydrobiopterin metabolism